S18_minglc_871_04-11-2021 (andreas-wagner-uzh/community-assembly-2022): Purine metabolism
Organism: an organism or community that the file does not name
17 reactions.
The model file names no subsystems; reactions are grouped by the subsystem or pathway that their identifiers have in BiGG, VMH, KEGG or MetaCyc, so a group may be only a fragment of its pathway.

1. Xanthosine:orthophosphate ribosyltransferase (R02297)
   Phosphate + xtsn ⇌ xan + Ribose 1-phosphate  (cytosol)

2. Xanthine:oxygen oxidoreductase (R02107)
   H2O + O2 + xan → H2O2 + urate  (cytosol)

3. Hypoxanthine:oxygen oxidoreductase (R01769)
   H2O + O2 + HYXN → H2O2 + xan  (cytosol)

4. ATP pyrophosphohydrolase (R00122)
   H2O + ADP → Phosphate + AMP  (cytosol)

5. Deoxyadenosine aminohydrolase (R02556)
   H2O + dad-2 ⇌ NH3 + Deoxyinosine  (cytosol)

6. 1-(5-Phospho-D-ribosyl)-5-amino-4-imidazolecarboxylate carboxy-lyase (R04209)
   5aizc ⇌ CO2 + air  (cytosol)

7. allantoate amidinohydrolase (decarboxylating) (R02423)
   H2O + alltt → CO2 + NH3 + Ureidoglycine  (cytosol)

8. rxn03323 (R04857)
   H2O + 5-Ureido-4-imidazole carboxylate → CO2 + NH3 + 5-Amino-4-imidazole carboxylate  (cytosol)

9. IDP diphosphohydrolase (R00961)
   H2O + IDP → Phosphate + imp  (cytosol)

10. dATP:pyruvate O2-phosphotransferase (R01138)
   Pyruvate + dATP ⇌ Phosphoenolpyruvate + dadp  (cytosol)

11. Adenosine aminohydrolase (R01560)
   H2O + adn ⇌ NH3 + ins  (cytosol)

12. rxn02827 (R04026)
   H2O + Imidazolone → Formiminoglycine  (cytosol)

13. Guanosine 3',5'-cyclic phosphate 5'-nucleotidohydrolase (R01234)
   H2O + 35cgmp → GMP  (cytosol)

14. P1,P4-Bis(5'-nucleosyl)-tetraphosphate nucleotidohydrolase (R01232)
   GTP + GMP → H2O + gp4g  (cytosol)

15. Xanthosine-5'-phosphate:ammonia ligase (AMP-forming) (R01230)
   ATP + NH3 + xmp → PPi + AMP + GMP  (cytosol)

16. ATP:sulfate adenylyltransferase (R00529)
   ATP + Sulfate → PPi + APS  (cytosol)

17. APS:ATP adenylyltransferase (R01618)
   ATP + APS → Sulfate + AppppA  (cytosol)